One subsystem of GCF_041226065.1 (pascalaldo/bigg_models_data), a genome-scale metabolic model of an organism or community that the file does not name: 18 reactions and 24 genes.
The model file names no subsystems; reactions are grouped by the subsystem or pathway that their identifiers have in BiGG, VMH, KEGG or MetaCyc, so a group may be only a fragment of its pathway.

1. 3-deoxy-D-arabino-heptulosonate 7-phosphate synthetase, EC 2.5.1.54
   D-Erythrose 4-phosphate + H2O + Phosphoenolpyruvate → 2-Dehydro-3-deoxy-D-arabino-heptonate 7-phosphate + Phosphate  (cytosol)
   Genes: CLOINNGCF_041226065_01560 or CLOINNGCF_041226065_02635

2. 3-dehydroquinate synthase, EC 4.2.3.4
   2-Dehydro-3-deoxy-D-arabino-heptonate 7-phosphate → 3-Dehydroquinate + Phosphate  (cytosol)
   Genes: CLOINNGCF_041226065_01550

3. 3-dehydroquinate dehydratase, irreversible, EC 4.2.1.10
   3-Dehydroquinate → 3-Dehydroshikimate + H2O  (cytosol)
   Genes: CLOINNGCF_041226065_02680 or CLOINNGCF_041226065_04450 or CLOINNGCF_041226065_18560

4. Shikimate dehydrogenase, EC 1.1.1.25, 1.1.1.282
   3-Dehydroshikimate + H+ + Nicotinamide adenine dinucleotide phosphate - reduced ⇌ Nicotinamide adenine dinucleotide phosphate + Shikimate  (cytosol)
   Genes: CLOINNGCF_041226065_02640 or CLOINNGCF_041226065_02655

5. Phenylalanine transaminase, EC 2.6.1.1, 2.6.1.5, 2.6.1.57, 2.6.1.9
   2-Oxoglutarate + L-Phenylalanine ⇌ L-Glutamate + Phenylpyruvate  (cytosol)
   Genes: CLOINNGCF_041226065_03700 or CLOINNGCF_041226065_05400 or CLOINNGCF_041226065_06840 or CLOINNGCF_041226065_06850

6. Tyrosine transaminase, EC 2.6.1.1, 2.6.1.5, 2.6.1.57, 2.6.1.9
   2-Oxoglutarate + L-Tyrosine ⇌ 3-(4-Hydroxyphenyl)pyruvate + L-Glutamate  (cytosol)
   Genes: CLOINNGCF_041226065_03700 or CLOINNGCF_041226065_05400 or CLOINNGCF_041226065_06840 or CLOINNGCF_041226065_06850

7. 3-phosphoshikimate 1-carboxyvinyltransferase, EC 2.5.1.19
   Phosphoenolpyruvate + Shikimate 5-phosphate ⇌ 5-O-(1-Carboxyvinyl)-3-phosphoshikimate + Phosphate  (cytosol)
   Genes: CLOINNGCF_041226065_01565

8. Chorismate synthase, EC 4.2.3.5
   5-O-(1-Carboxyvinyl)-3-phosphoshikimate → Chorismate + Phosphate  (cytosol)
   Genes: CLOINNGCF_041226065_01555

9. Anthranilate synthase, EC 4.1.3.27
   Chorismate + L-Glutamine → Anthranilate + L-Glutamate + H+ + Pyruvate  (cytosol)
   Genes: CLOINNGCF_041226065_05500 or (CLOINNGCF_041226065_05500 and CLOINNGCF_041226065_05505)

10. Anthranilate phosphoribosyltransferase, EC 2.4.2.18
   Anthranilate + 5-Phospho-alpha-D-ribose 1-diphosphate → Diphosphate + N-(5-Phospho-D-ribosyl)anthranilate  (cytosol)
   Genes: CLOINNGCF_041226065_05495 or CLOINNGCF_041226065_05500

11. Phosphoribosylanthranilate isomerase (irreversible), EC 5.3.1.24
   N-(5-Phospho-D-ribosyl)anthranilate → 1-(2-Carboxyphenylamino)-1-deoxy-D-ribulose 5-phosphate  (cytosol)
   Genes: CLOINNGCF_041226065_05485

12. Indole-3-glycerol-phosphate synthase, EC 4.1.1.48
   1-(2-Carboxyphenylamino)-1-deoxy-D-ribulose 5-phosphate + H+ → C'-(3-Indolyl)-glycerol 3-phosphate + CO2 + H2O  (cytosol)
   Genes: CLOINNGCF_041226065_05490

13. Tryptophan synthase (indoleglycerol phosphate), EC 4.2.1.20
   C'-(3-Indolyl)-glycerol 3-phosphate + L-Serine → Glyceraldehyde 3-phosphate + H2O + L-Tryptophan  (cytosol)
   Genes: CLOINNGCF_041226065_05480 or (CLOINNGCF_041226065_05475 and CLOINNGCF_041226065_05480)

14. Tryptophan synthase (indoleglycerol phosphate), EC 4.1.2.8, 4.2.1.20
   C'-(3-Indolyl)-glycerol 3-phosphate → Glyceraldehyde 3-phosphate + Indole  (cytosol)
   Genes: CLOINNGCF_041226065_05475 or CLOINNGCF_041226065_05480

15. Tryptophan synthase (indole), EC 4.2.1.122, 4.2.1.20
   Indole + L-Serine → H2O + L-Tryptophan  (cytosol)
   Genes: CLOINNGCF_041226065_05480

16. Chorismate mutase, EC 5.4.99.5
   Chorismate → Prephenate  (cytosol)
   Genes: CLOINNGCF_041226065_01545 or CLOINNGCF_041226065_02635 or CLOINNGCF_041226065_09570

17. Prephenate dehydrogenase, EC 1.3.1.12
   Nicotinamide adenine dinucleotide + Prephenate → 3-(4-Hydroxyphenyl)pyruvate + CO2 + Nicotinamide adenine dinucleotide - reduced  (cytosol)
   Genes: CLOINNGCF_041226065_01570

18. Prephenate dehydratase, EC 4.2.1.51, 4.2.1.91
   H+ + Prephenate → CO2 + H2O + Phenylpyruvate  (cytosol)
   Genes: CLOINNGCF_041226065_01545

Genes: CLOINNGCF_041226065_05495, CLOINNGCF_041226065_05500, CLOINNGCF_041226065_05505, CLOINNGCF_041226065_01545, CLOINNGCF_041226065_02635, CLOINNGCF_041226065_09570, CLOINNGCF_041226065_01555, CLOINNGCF_041226065_01560, CLOINNGCF_041226065_01550, CLOINNGCF_041226065_02680, CLOINNGCF_041226065_04450, CLOINNGCF_041226065_18560, CLOINNGCF_041226065_05490, CLOINNGCF_041226065_03700, CLOINNGCF_041226065_05400, CLOINNGCF_041226065_06840, CLOINNGCF_041226065_06850, CLOINNGCF_041226065_01570, CLOINNGCF_041226065_05485, CLOINNGCF_041226065_01565, CLOINNGCF_041226065_02640, CLOINNGCF_041226065_02655, CLOINNGCF_041226065_05480, CLOINNGCF_041226065_05475

Subsystem: Tyrosine, Tryptophan, and Phenylalanine Metabolism